One subsystem of GCA_051201525.1 (dienerlab/2026_strain_course), a genome-scale metabolic model of an organism or community that the file does not name: 5 reactions and 6 genes.

1. Carbon-dioxide:ammonia ligase (ADP-forming,carbamate-phosphorylating), EC 6.3.4.16
   H2O + CO2 + 2 ATP + NH3 -> Phosphate + 3 H+ + 2 ADP + Carbamoylphosphate  (cytosol)
   Genes: CP170812_1_720

2. Carbamoyl-phosphate:L-ornithine carbamoyltransferase, EC 2.1.3.3
   Carbamoylphosphate + Ornithine -> Phosphate + H+ + Citrulline  (cytosol)
   Genes: CP170812_1_178 or CP170812_1_2797

3. L-Citrulline:L-aspartate ligase (AMP-forming), EC 6.3.4.5
   ATP + L-Aspartate + Citrulline -> PPi + 2 H+ + AMP + L-Argininosuccinate  (cytosol)
   Genes: CP170812_1_184

4. 2-(Nomega-L-arginino)succinate arginine-lyase (fumarate-forming), EC 4.3.2.1
   L-Argininosuccinate <-> Fumarate + L-Arginine  (cytosol)
   Genes: CP170812_1_183

5. rxn07456, EC 6.3.5.5
   2 ATP + NH3 + H2CO3 -> Phosphate + 2 H+ + 2 ADP + Carbamoylphosphate  (cytosol)
   Genes: CP170812_1_719 and CP170812_1_720

Subsystem: urea cycle